AGORA2 Escherichia coli O157 H str 493 89: Phenylalanine metabolism
Organism: Escherichia coli O157 H str 493 89
25 reactions and 26 genes.

1. 3-hydroxycinnamate hydroxylase, EC 1.14.13.-
   3-hydroxycinnamic acid + proton + Nicotinamide adenine dinucleotide - reduced + O2 => 2,3-dihydroxicinnamic acid + Water + Nicotinamide adenine dinucleotide  (cytosol)
   Genes: KEQ_RS0111580
   MetaNetX MNXR156

2. 3-(3-hydroxy-phenyl)propionate hydroxylase, EC 1.14.13.-
   3-(3-hydroxy-phenyl)propionate + proton + Nicotinamide adenine dinucleotide - reduced + O2 => 3-(2,3-Dihydroxyphenyl)propanoate + Water + Nicotinamide adenine dinucleotide  (cytosol)
   Genes: KEQ_RS0111580
   MetaNetX MNXR162

3. Cinnamate dioxygenase, EC 1.14.12.19, 1.14.12.-
   trans-Cinnamate + proton + Nicotinamide adenine dinucleotide - reduced + O2 => cis-3-(3-carboxyethenyl)-3,5-cyclohexadiene-1,2-diol + Nicotinamide adenine dinucleotide  (cytosol)
   Genes: KEQ_RS0104095 or KEQ_RS0104090
   MetaNetX MNXR1169

4. 2,3-dihydroxycinnamate dehydrogenase, EC 1.3.1.87
   cis-3-(3-carboxyethenyl)-3,5-cyclohexadiene-1,2-diol + Nicotinamide adenine dinucleotide => 2,3-dihydroxicinnamic acid + proton + Nicotinamide adenine dinucleotide - reduced  (cytosol)
   Genes: KEQ_RS0104080
   MetaNetX MNXR1546

5. 3-deoxy-D-arabino-heptulosonate 7-phosphate synthetase, EC 4.1.2.15
   D-Erythrose 4-phosphate + Water + Phosphoenolpyruvate => 2-Dehydro-3-deoxy-D-arabino-heptonate 7-phosphate + hydrogenphosphate  (cytosol)
   Genes: unknown gene and (KEQ_RS0111410 or KEQ_RS0124290 or KEQ_RS0116150) and unknown gene
   MetaNetX MNXR1486

6. 3-dehydroquinate synthase, EC 4.2.3.4
   2-Dehydro-3-deoxy-D-arabino-heptonate 7-phosphate => 3-Dehydroquinate + hydrogenphosphate  (cytosol)
   Genes: KEQ_RS0107005
   MetaNetX MNXR1594

7. 3-dehydroquinate dehydratase, irreversible, EC 4.2.1.10
   3-Dehydroquinate => 3-Dehydroshikimate + Water  (cytosol)
   Genes: KEQ_RS0116205
   MetaNetX MNXR55233

8. shikimate dehydrogenase, EC 1.1.1.25
   3-Dehydroshikimate + proton + Nicotinamide adenine dinucleotide phosphate - reduced <=> Nicotinamide adenine dinucleotide phosphate + Shikimate  (cytosol)
   Genes: KEQ_RS0109915 or KEQ_RS0116210
   MetaNetX MNXR55917

9. shikimate kinase, EC 2.7.1.71
   ATP + Shikimate => ADP + proton + Shikimate 5-phosphate  (cytosol)
   Genes: 926027.3.2100_1.peg
   MetaNetX MNXR4842

10. 3-phosphoshikimate 1-carboxyvinyltransferase, EC 2.5.1.19
   Phosphoenolpyruvate + Shikimate 5-phosphate <=> 5-O-(1-Carboxyvinyl)-3-phosphoshikimate + hydrogenphosphate  (cytosol)
   Genes: 926027.3.4147_6.peg
   MetaNetX MNXR4464

11. chorismate synthase, EC 4.2.3.5
   5-O-(1-Carboxyvinyl)-3-phosphoshikimate => chorismate + hydrogenphosphate  (cytosol)
   Genes: 926027.3.1018.peg
   MetaNetX MNXR1160

12. chorismate mutase, EC 5.4.99.5
   chorismate => Prephenate  (cytosol)
   Genes: 926027.3.1276_10_13.peg or 926027.3.1277_10_23.peg
   MetaNetX MNXR1159

13. L-arogenate:2-oxoglutarate aminotransferase, EC 2.6.1.57
   L-Arogenate + Oxaloacetate <=> L-aspartate + Prephenate  (cytosol)
   Genes: 926027.3.2934_16.peg or 926027.3.3211_21.peg or 926027.3.3212_21.peg or 926027.3.4168_16_21.peg or 926027.3.4168_16_21.peg or 926027.3.708_20.peg
   MetaNetX MNXR8691

14. prephenate dehydratase, EC 4.2.1.51
   proton + Prephenate => Carbon dioxide + Water + keto-phenylpyruvate  (cytosol)
   Genes: 926027.3.1276_10_13.peg
   MetaNetX MNXR4404

15. Phenylalanine Transaminase, EC 2.6.1.1, 2.6.1.42, 2.6.1.5, 2.6.1.57, 2.6.1.58, 2.6.1.9
   2-Oxoglutarate + L-phenylalanine <=> L-glutamate + keto-phenylpyruvate  (cytosol)
   Genes: 926027.3.2934_16.peg or 926027.3.3211_21.peg or 926027.3.3212_21.peg or 926027.3.4168_16_21.peg or 926027.3.4168_16_21.peg or 926027.3.708_20.peg
   Rhea 25155; KEGG R00694; MetaNetX MNXR102631

16. 2-hydroxy-6-ketonona-2,4-dienedioic acid hydrolase, EC 3.7.1.-
   Water + 2-Hydroxy-6-oxonona-2,4-diene-1,9-dioate => proton + 2-Oxopent-4-enoate + Succinate  (cytosol)
   Genes: KEQ_RS0111590
   MetaNetX MNXR71753

17. 2-oxopent-4-enoate hydratase, EC 4.2.1.80
   Water + 2-Oxopent-4-enoate => 4-Hydroxy-2-oxopentanoate  (cytosol)
   Genes: KEQ_RS0111595
   MetaNetX MNXR69594

18. 4-hydroxy-2-oxopentanoate aldolase, EC 4.1.3.39
   4-Hydroxy-2-oxopentanoate => Acetaldehyde + Pyruvate  (cytosol)
   Genes: KEQ_RS0111605
   MetaNetX MNXR2997

19. 2-hydroxy-6-ketononotrienedioate hydrolase, EC 3.7.1.14
   Water + 2-hydroxy-6-ketononatrienedioate => Fumarate + proton + 2-Oxopent-4-enoate  (cytosol)
   Genes: KEQ_RS0111590
   MetaNetX MNXR79300

20. Melilotate 3-monooxygenase, EC 1.14.13.4
   proton + Melilotate + Nicotinamide adenine dinucleotide - reduced + O2 => 3-(2,3-Dihydroxyphenyl)propanoate + Water + Nicotinamide adenine dinucleotide  (cytosol)
   Genes: KEQ_RS0111580
   MetaNetX MNXR7422

21. Phenylacetate Coenzyme A Ligase, EC 6.2.1.30
   ATP + Coenzyme A + phenylacetate => AMP + phenylacetyl-CoA(4-) + Diphosphate  (cytosol)
   Rhea 20959; KEGG R02539; MetaNetX MNXR102315

22. predicted multicomponent oxygenase/reductase subunit for phenylacetic acid degradation, EC 1.14.13.149
   Water + O2 + phenylacetyl-CoA(4-) => cis-dihydrodiol derivative of phenylacetyl-CoA  (cytosol)

23. Beta-ketoadipyl-CoA thiolase, EC 2.3.1.16
   Coenzyme A + cis-dihydrodiol derivative of phenylacetyl-CoA + Water => Acetyl-CoA + 3-hydroxyadipyl-CoA  (cytosol)

24. Phenylpropanoate Dioxygenase, EC 1.14.12.19
   proton + Nicotinamide adenine dinucleotide - reduced + O2 + Phenylpropanoate => cis-3-(3-carboxyethyl)-3,5-cyclohexadiene-1,2-diol + Nicotinamide adenine dinucleotide  (cytosol)
   Genes: KEQ_RS0104095 or KEQ_RS0104090 or (KEQ_RS0104085 and KEQ_RS0104075)
   MetaNetX MNXR4410

25. 2,3-dihydroxyphenylpropionate dehydrogenase, EC 1.3.1.87
   cis-3-(3-carboxyethyl)-3,5-cyclohexadiene-1,2-diol + Nicotinamide adenine dinucleotide => 3-(2,3-Dihydroxyphenyl)propanoate + proton + Nicotinamide adenine dinucleotide - reduced  (cytosol)
   Genes: KEQ_RS0104080
   MetaNetX MNXR1582

Genes: KEQ_RS0111580, 926027.3.1276_10_13.peg, 926027.3.1277_10_23.peg, 926027.3.1018.peg, KEQ_RS0104095, KEQ_RS0104090, KEQ_RS0111410, KEQ_RS0124290, KEQ_RS0116150, KEQ_RS0104080, KEQ_RS0107005, KEQ_RS0116205, KEQ_RS0111590, KEQ_RS0111605, 926027.3.2934_16.peg, 926027.3.3211_21.peg, 926027.3.3212_21.peg, 926027.3.4168_16_21.peg, 926027.3.708_20.peg, KEQ_RS0111595, KEQ_RS0104085, KEQ_RS0104075, 926027.3.4147_6.peg, KEQ_RS0109915, KEQ_RS0116210, 926027.3.2100_1.peg